Biosynthesis of secondary metabolites - Candidatus Phytoplasma mali
KEGG pathway pml01110
Organism: Candidatus Phytoplasma mali (Prokaryotes > Bacteria > Mycoplasmatota > Phytoplasma)
Genes are placed on KEGG's reference pathway by orthology. The organism may not use every step.
Only part of this genome's gene assignments is listed here.
Class: Pathway map

[Reactions]
- L-Glutamate <=> L-Glutamyl-tRNA(Glu). tRNA(Glu) + L-Glutamate + ATP <=> L-Glutamyl-tRNA(Glu) + Diphosphate + AMP (R05578, EC 6.1.1.17). Catalysed by glutamyl-tRNA synthetase: gltX (ATP_00334).
- Glycine <=> L-Serine. 5,10-Methylenetetrahydrofolate + Glycine + H2O <=> Tetrahydrofolate + L-Serine (R00945, EC 2.1.2.1). Catalysed by glycine hydroxymethyltransferase: glyA (ATP_00142).
- Glycine <=> Ammonia. Glycine + Tetrahydrofolate + NAD+ <=> 5,10-Methylenetetrahydrofolate + Ammonia + CO2 + NADH + H+ (R01221, EC 1.4.1.27). Catalysed by dihydrolipoyl dehydrogenase: lpd (ATP_00153).
- Anthraniloyl-CoA <=> 2-Methylquinolin-4-ol. Anthraniloyl-CoA + 2 Malonyl-CoA <=> 2-Methylquinolin-4-ol + 3 CO2 + 3 CoA (R12049, EC 2.3.1.-). Catalysed by acyl carrier protein: acpP (ATP_00445).
- L-Methionine <=> S-Adenosyl-L-methionine. Orthophosphate + Diphosphate + S-Adenosyl-L-methionine <=> ATP + L-Methionine + H2O (R00177, EC 2.5.1.6). Catalysed by S-adenosylmethionine synthetase: metK (ATP_00296).
- Pyruvate <=> Acetyl-CoA. Pyruvate + CoA + NAD+ <=> Acetyl-CoA + CO2 + NADH + H+ (R00209, EC 1.2.1.104). Catalysed by pyruvate dehydrogenase E1 component subunit alpha: acoA (ATP_00156); pyruvate dehydrogenase E1 component subunit beta: acoB (ATP_00155); dihydrolipoyl dehydrogenase: lpd; pyruvate dehydrogenase E2 component (dihydrolipoyllysine-residue acetyltransferase): aceF (ATP_00154).
- Dimethylallyl diphosphate <=> tRNA containing 6-isopentenyladenosine. Dimethylallyl diphosphate + tRNA adenine <=> Diphosphate + tRNA containing 6-isopentenyladenosine (R01122, EC 2.5.1.75). Catalysed by tRNA dimethylallyltransferase: miaA (ATP_00125).
- 2-Oxoglutarate <=> Succinyl-CoA. 2-Oxoglutarate + CoA + NAD+ <=> Succinyl-CoA + CO2 + NADH + H+ (R08549, EC 1.2.1.105). Catalysed by dihydrolipoyl dehydrogenase: lpd.
- CDP-diacylglycerol <=> Phosphatidylserine. CDP-diacylglycerol + L-Serine <=> CMP + Phosphatidylserine (R01800, EC 2.7.8.8). Catalysed by CDP-diacylglycerol---serine O-phosphatidyltransferase: pssA (ATP_00047).
- Phosphatidylserine <=> Phosphatidylethanolamine. Phosphatidylserine <=> Phosphatidylethanolamine + CO2 (R02055, EC 4.1.1.65). Catalysed by phosphatidylserine decarboxylase: psd (ATP_00048).
- Phosphatidate <=> CDP-diacylglycerol. CTP + Phosphatidate <=> Diphosphate + CDP-diacylglycerol (R01799, EC 2.7.7.41). Catalysed by phosphatidate cytidylyltransferase: cdsA (ATP_00236).
- Phosphatidate <=> 1-Acyl-sn-glycerol 3-phosphate. Phosphatidate + CoA <=> 1-Acyl-sn-glycerol 3-phosphate + Acyl-CoA (R02241, EC 2.3.1.51). Catalysed by 1-acyl-sn-glycerol-3-phosphate acyltransferase: plsC (ATP_00322).
- sn-Glycerol 3-phosphate <=> Glycerone phosphate. sn-Glycerol 3-phosphate + NAD+ <=> Glycerone phosphate + NADH + H+ (R00842, EC 1.1.1.94). Catalysed by glycerol-3-phosphate dehydrogenase (NAD(P)+): gpsA (ATP_00120).
- sn-Glycerol 3-phosphate <=> Glycerone phosphate. sn-Glycerol 3-phosphate + NADP+ <=> Glycerone phosphate + NADPH + H+ (R00844, EC 1.1.1.94). Catalysed by glycerol-3-phosphate dehydrogenase (NAD(P)+): gpsA.
- sn-Glycerol 3-phosphate <=> 1-Acyl-sn-glycerol 3-phosphate. Acyl phosphate + sn-Glycerol 3-phosphate <=> 1-Acyl-sn-glycerol 3-phosphate + Orthophosphate (R12241, EC 2.3.1.275). Catalysed by acyl phosphate:glycerol-3-phosphate acyltransferase: plsY (ATP_00173).
- D-Fructose 6-phosphate <=> D-Fructose 1,6-bisphosphate. ATP + D-Fructose 6-phosphate <=> ADP + D-Fructose 1,6-bisphosphate (R00756, EC 2.7.1.11). Catalysed by 6-phosphofructokinase 1: pfkA (ATP_00105).
- D-Fructose 1,6-bisphosphate <=> Glycerone phosphate + D-Glyceraldehyde 3-phosphate (R01068, EC 4.1.2.13). Catalysed by fructose-bisphosphate aldolase, class II: fba (ATP_00109).
- D-Glyceraldehyde 3-phosphate <=> Glycerone phosphate (R01015, EC 5.3.1.1). Catalysed by triosephosphate isomerase (TIM): tpiA (ATP_00166).
- 2-Oxoadipate <=> Glutaryl-CoA. 2-Oxoadipate + CoA + NAD+ <=> Glutaryl-CoA + CO2 + NADH + H+ (R01933, EC 1.2.1.-). Catalysed by dihydrolipoyl dehydrogenase: lpd.
- alpha-D-Glucose 6-phosphate <=> beta-D-Glucose 6-phosphate (R02739, EC 5.3.1.9). Catalysed by glucose-6-phosphate isomerase: pgi (ATP_00377).
- alpha-D-Glucose 6-phosphate <=> beta-D-Fructose 6-phosphate (R02740, EC 5.3.1.9). Catalysed by glucose-6-phosphate isomerase: pgi.
- alpha-D-Glucose 6-phosphate <=> D-Fructose 6-phosphate (R13199, EC 5.3.1.9). Catalysed by glucose-6-phosphate isomerase: pgi.
- D-Glucose 6-phosphate <=> D-Fructose 6-phosphate (R00771, EC 5.3.1.9). Catalysed by glucose-6-phosphate isomerase: pgi.
- AMP <=> ADP. ATP + AMP <=> 2 ADP (R00127, EC 2.7.4.3). Catalysed by adenylate kinase: adk (ATP_00031), adk (ATP_00467).
- Apo-[acyl-carrier protein] <=> Acyl-carrier protein. CoA + Apo-[acyl-carrier protein] <=> Adenosine 3',5'-bisphosphate + Acyl-carrier protein (R01625, EC 2.7.8.7). Catalysed by holo-[acyl-carrier protein] synthase: acpS (ATP_00294).
- Enzyme N6-(dihydrolipoyl)lysine + NAD+ <=> Enzyme N6-(lipoyl)lysine + NADH + H+ (R07618, EC 1.8.1.4). Catalysed by dihydrolipoyl dehydrogenase: lpd.

[Other genes on the map]
- plsX (ATP_00053): Fatty acid/phospholipid biosynthesis enzyme [K03621; EC 2.3.1.274]
